RA10 (SystemsBioinformatics/pub-data): pyrimidine deoxyribonucleotides de novo biosynthesis I
Organism: Pseudomonas putida KT2440
5 reactions and 3 genes.

- ATP + dTDP => ADP + dTTP in the system. dTDP kinase (EC 2.7.4.6), encoded by PP_0849.
- ATP + dUDP => ADP + dUTP in the system. dUDP kinase (EC 2.7.4.6), encoded by PP_0849.
- dUTP + H2O => dUMP + diphosphate + H+ in the system. deoxyuridine 5'-triphosphate nucleotidohydrolase;dUTPase;dUTP pyrophosphohydrolase;deoxyuridine triphosphatase;dUTP diphosphatase (EC 3.6.1.23, 3.6.1.9), encoded by PP_5286.
- CDP + Red-Thioredoxin => dCDP + Ox-Thioredoxin + H2O in the system. CDP reductase (EC 1.17.4.1), encoded by PP_1179.
- ATP + dCDP => ADP + dCTP in the system. dCDP kinase (EC 2.7.4.6), encoded by PP_0849.

Genes: PP_0849, PP_1179, PP_5286